A KEGG organism pathway
Organism: Flavobacterium sp. CFS9 (Prokaryotes > Bacteria > Bacteroidota > Flavobacterium)
Genes are placed on KEGG's reference pathway by orthology. The organism may not use every step.
Only part of this genome's gene assignments is listed here.

[Reaction sequence 1 (genes listed for only part of it)]
Step 1: L-Valine <=> 3-Methyl-2-oxobutanoic acid. L-Valine + 2-Oxoglutarate <=> 3-Methyl-2-oxobutanoic acid + L-Glutamate (R01214, EC 2.6.1.42). Catalysed by branched-chain amino acid aminotransferase: CFS9_07720.
Step 2: 3-Methyl-2-oxobutanoic acid => 2-Dehydropantoate. 5,10-Methylenetetrahydrofolate + 3-Methyl-2-oxobutanoic acid + H2O <=> Tetrahydrofolate + 2-Dehydropantoate (R01226, EC 2.1.2.11). Catalysed by 3-methyl-2-oxobutanoate hydroxymethyltransferase: panB (CFS9_02060).
Step 3: 2-Dehydropantoate <=> (R)-Pantoate. Reaction R02472.
Step 4: New starting compound: L-Aspartate => beta-Alanine. Reaction R00489.
Step 5: (R)-Pantoate + beta-Alanine => Pantothenate. ATP + (R)-Pantoate + beta-Alanine <=> AMP + Diphosphate + Pantothenate (R02473, EC 6.3.2.1). Catalysed by pantoate--beta-alanine ligase: panC (CFS9_14350).

[Further reactions]
Pantetheine 4'-phosphate <=> Dephospho-CoA. ATP + Pantetheine 4'-phosphate <=> Diphosphate + Dephospho-CoA (R03035, EC 2.7.7.3). Catalysed by pantetheine-phosphate adenylyltransferase: coaD (CFS9_32200).
3-Aminopropanal => beta-Alanine. 3-Aminopropanal + NAD+ + H2O <=> beta-Alanine + NADH + H+ (R00904, EC 1.2.1.3). Catalysed by aldehyde dehydrogenase (NAD+): CFS9_02090.
CoA + Apo-[acyl-carrier protein] => Acyl-carrier protein + Adenosine 3',5'-bisphosphate. CoA + Apo-[acyl-carrier protein] <=> Adenosine 3',5'-bisphosphate + Acyl-carrier protein (R01625, EC 2.7.8.-). Catalysed by 4'-phosphopantetheinyl transferase: mubP_1 (CFS9_00080), CFS9_26440, mubP_2 (CFS9_39630).
Pyruvate => (S)-2-Acetolactate. (S)-2-Acetolactate + CO2 <=> 2 Pyruvate (R00226, EC 2.2.1.6). Catalysed by acetolactate synthase I/III small subunit: ilvN (CFS9_35900).
(S)-2-Acetolactate => (R)-2,3-Dihydroxy-3-methylbutanoate. (R)-2,3-Dihydroxy-3-methylbutanoate + NADP+ <=> (S)-2-Acetolactate + NADPH + H+ (R04439, EC 1.1.1.86). Catalysed by ketol-acid reductoisomerase: ilvC (CFS9_35890).

The pathway described above: Pantothenate and CoA biosynthesis - Flavobacterium sp. CFS9
KEGG pathway flq00770
Class: Metabolism > Metabolism of cofactors and vitamins

[Modules complete in this genome]
Coenzyme A biosynthesis, pantothenate => CoA (M00120)
